Propanoate metabolism in Enterococcus faecalis ATCC 4200
Subsystem of AGORA2 Enterococcus faecalis ATCC 4200, a genome-scale metabolic model of Enterococcus faecalis ATCC 4200, version 2.01. It holds 9 reactions and 15 genes.

1. 2-Hydroxybutyrate:NAD+ Oxidoreductase (2HBO), EC 1.1.1.27
   2-Hydroxybutyrate + NAD+ <=> 2-Oxobutanoate + H+ + NADH  (cytosol)
   Genes: WP_002363121.1 or WP_002363445.1 or EFDG_RS14115 or EFDG_RS10090

2. 2-Oxobutanoate formate lyase (OBTFL), EC 2.3.1.54
   2-Oxobutanoate + CoA => Formate + Propanoyl-CoA  (cytosol)
   Genes: EFDG_RS18040

3. Phosphate acetyltransferase (PTA2), EC 2.3.1.8
   phosphate + Propanoyl-CoA => CoA + Propanoyl phosphate  (cytosol)
   Genes: WP_002355836.1 or EFDG_RS11540

4. Propionate kinase (PPAKr), EC 2.7.2.1
   ADP + Propanoyl phosphate <=> ATP + Propionate  (cytosol)
   Genes: EFDG_RS19705 or WP_002357064.1

5. S 2 Methyl 3 oxopropanoyl CoA pyruvate carboxyltransferase (PYRCT)
   (S)-methylmalonyl-CoA(5-) + Pyruvate <=> Oxaloacetate + Propanoyl-CoA  (cytosol)
   Genes: WP_002357411.1 or EFDG_RS18540

6. Malonyl CoA pyruvate carboxytransferase (MALCOAPYRCT)
   Malonyl-CoA + Pyruvate <=> Acetyl-CoA + Oxaloacetate  (cytosol)
   Genes: WP_002357411.1 or EFDG_RS18540

7. Acetoacetyl Coenzyme A:Acetate Coa-Transferase (AACOAT), EC 6.2.1.16
   Acetoacetate + ATP + CoA => Acetoacetyl-CoA + AMP + Diphosphate  (cytosol)
   Genes: unknown gene and EFDG_RS09380

8. ATP:branched-chain-fatty-acid 1-phosphotransferase (BFAPT)
   ATP + H+ + Isobutyrate, 2-Methylpropanoate <=> 2-Methylpropanoyl phosphate + ADP  (cytosol)
   Genes: WP_002362957.1

9. 3-Oxopropanoate:NADP+ oxidoreductase (decarboxylating, CoA-acetylating) (MMSAD5)
   CoA + 3-oxopropanoate + NADP+ <=> H+ + Malonyl-CoA + NADPH  (cytosol)
   Genes: EFDG_RS16300 or WP_002381968.1

Genes: WP_002363121.1, WP_002363445.1, EFDG_RS14115, EFDG_RS10090, EFDG_RS09380, WP_002362957.1, WP_002357411.1, EFDG_RS18540, EFDG_RS16300, WP_002381968.1, EFDG_RS18040, EFDG_RS19705, WP_002357064.1, WP_002355836.1, EFDG_RS11540